One subsystem of AGORA2 Staphylococcus aureus subsp aureus VRS1, a genome-scale metabolic model of Staphylococcus aureus subsp aureus VRS1, version 2.01: 181 reactions and 144 genes (part 1 of 2).

1. 2-Oxobutanoate transport via proton symport, reversible
   2-Oxobutanoate [extracellular space] + H+ [extracellular space] ⇌ 2-Oxobutanoate [cytosol] + H+ [cytosol]

2. Acetaldehyde Reversible Transport
   Acetaldehyde [extracellular space] ⇌ Acetaldehyde [cytosol]
   MetaNetX MNXR95212

3. N-Acetyl-D-glucosamine transport via PEP:Pyr PTS, EC 2.7.1.69
   N-acetyl-D-glucosamine [extracellular space] + Phosphoenolpyruvate [cytosol] → N-acetyl-D-glucosamine 6-phosphate(2-) [cytosol] + Pyruvate [cytosol]
   Genes: (MQA_RS06680 or MQA_RS13630) and (MQA_RS13630 or MQA_RS06680) and unknown gene and MQA_RS10340
   MetaNetX MNXR81468

4. N-acetylneuraminic acid uptake via ABC transporter
   N-acetylneuraminate [extracellular space] + ATP [cytosol] + H2O [cytosol] → N-acetylneuraminate [cytosol] + ADP [cytosol] + H+ [cytosol] + phosphate [cytosol]

5. R acetoin diffusion
   (R)-Acetoin [extracellular space] ⇌ (R)-Acetoin [cytosol]

6. acetate transporter
   Acetate [extracellular space] ⇌ Acetate [cytosol]

7. Adenosine Transport Cnt3
   Adenosine [extracellular space] + H+ [extracellular space] ⇌ Adenosine [cytosol] + H+ [cytosol]
   Genes: MQA_RS07835
   MetaNetX MNXR491

8. 2-oxoglutarate reversible transport via symport
   2-Oxoglutarate [extracellular space] + H+ [extracellular space] ⇌ 2-Oxoglutarate [cytosol] + H+ [cytosol]
   Genes: MQA_RS18420
   MetaNetX MNXR599

9. L-alanyl-L-aspartate transport via ABC system
   L-alanyl-L-aspartate [extracellular space] + ATP [cytosol] + H2O [cytosol] → ADP [cytosol] + L-alanyl-L-aspartate [cytosol] + H+ [cytosol] + phosphate [cytosol]
   Genes: (MQA_RS09895 or MQA_RS09875) or (MQA_RS09905 or MQA_RS09865) or (MQA_RS09890 or MQA_RS09870) or MQA_RS17275 or (MQA_RS09880 or MQA_RS09885 or MQA_RS06530)
   MetaNetX MNXR66728

10. L-alanyl-L-glutamine transport via ABC system
   L-alanyl-L-glutamine [extracellular space] + ATP [cytosol] + H2O [cytosol] → ADP [cytosol] + L-alanyl-L-glutamine [cytosol] + H+ [cytosol] + phosphate [cytosol]
   Genes: (MQA_RS09895 or MQA_RS09875) or (MQA_RS09905 or MQA_RS09865) or (MQA_RS09870 or MQA_RS09890) or MQA_RS17275 or (MQA_RS06530 or MQA_RS09885 or MQA_RS09880)
   MetaNetX MNXR66733

11. L-alanyl-L-glutamate transport via ABC system
   L-alanyl-L-glutamate [extracellular space] + ATP [cytosol] + H2O [cytosol] → ADP [cytosol] + L-alanyl-L-glutamate [cytosol] + H+ [cytosol] + phosphate [cytosol]
   Genes: (MQA_RS09875 or MQA_RS09895) or (MQA_RS09905 or MQA_RS09865) or (MQA_RS09890 or MQA_RS09870) or MQA_RS17275 or (MQA_RS06530 or MQA_RS09885 or MQA_RS09880)
   MetaNetX MNXR27782

12. L-alanylglycine transport via ABC system
   L-alanylglycine [extracellular space] + ATP [cytosol] + H2O [cytosol] → ADP [cytosol] + L-alanylglycine [cytosol] + H+ [cytosol] + phosphate [cytosol]
   Genes: (MQA_RS09895 or MQA_RS09875) or (MQA_RS09865 or MQA_RS09905) or (MQA_RS09870 or MQA_RS09890) or MQA_RS17275 or (MQA_RS06530 or MQA_RS09885 or MQA_RS09880)
   MetaNetX MNXR66734

13. L-alanyl-L-histidine transport via ABC system
   L-alanyl-L-histidine [extracellular space] + ATP [cytosol] + H2O [cytosol] → ADP [cytosol] + L-alanyl-L-histidine [cytosol] + H+ [cytosol] + phosphate [cytosol]
   Genes: (MQA_RS09895 or MQA_RS09875) or (MQA_RS09905 or MQA_RS09865) or (MQA_RS09870 or MQA_RS09890) or MQA_RS17275 or (MQA_RS09885 or MQA_RS09880 or MQA_RS06530)
   MetaNetX MNXR66735

14. L-alanyl-L-leucine transport via ABC system
   L-alanyl-L-leucine [extracellular space] + ATP [cytosol] + H2O [cytosol] → ADP [cytosol] + L-alanyl-L-leucine [cytosol] + H+ [cytosol] + phosphate [cytosol]
   Genes: (MQA_RS09875 or MQA_RS09895) or (MQA_RS09905 or MQA_RS09865) or (MQA_RS09870 or MQA_RS09890) or MQA_RS17275 or (MQA_RS09885 or MQA_RS09880 or MQA_RS06530)
   MetaNetX MNXR66736

15. Transport of Alanine via Pat4
   L-alanine [extracellular space] ⇌ L-alanine [cytosol]
   Genes: 1116214.3.1600.peg or 1116214.3.2302.peg

16. L-alanyl-L-threonine transport via ABC system
   L-alanyl-L-threonine [extracellular space] + ATP [cytosol] + H2O [cytosol] → ADP [cytosol] + L-alanyl-L-threonine [cytosol] + H+ [cytosol] + phosphate [cytosol]
   Genes: (MQA_RS09875 or MQA_RS09895) or (MQA_RS09865 or MQA_RS09905) or (MQA_RS09890 or MQA_RS09870) or MQA_RS17275 or (MQA_RS09885 or MQA_RS09880 or MQA_RS06530)
   MetaNetX MNXR79909

17. L-alanine transport in via proton symport
   L-alanine [extracellular space] + H+ [extracellular space] → L-alanine [cytosol] + H+ [cytosol]
   Genes: MQA_RS11700

18. Alanine-Sodium Symporter
   L-alanine [extracellular space] + Sodium [extracellular space] → L-alanine [cytosol] + Sodium [cytosol]
   Genes: MQA_RS09985
   MetaNetX MNXR95692

19. arbutin transport via PEP:Pyr PTS
   Arbutin [extracellular space] + Phosphoenolpyruvate [cytosol] → Arbutin 6-phosphate [cytosol] + Pyruvate [cytosol]
   Genes: unknown genes and MQA_RS10340
   MetaNetX MNXR27756

20. L-arabinose transport via ABC system, EC 3.6.3.17
   L-arabinose [extracellular space] + ATP [cytosol] + H2O [cytosol] → ADP [cytosol] + L-arabinose [cytosol] + H+ [cytosol] + phosphate [cytosol]
   Genes: MQA_RS06415
   MetaNetX MNXR774

21. L-arginine transport via ABC system, EC 3.6.3.21
   L-arginine [extracellular space] + ATP [cytosol] + H2O [cytosol] → ADP [cytosol] + L-arginine [cytosol] + H+ [cytosol] + phosphate [cytosol]
   Genes: 1116214.3.1755_30.peg
   MetaNetX MNXR785

22. Y+Lat2 Utilized Transport
   L-arginine [extracellular space] + Ornithine [cytosol] ⇌ L-arginine [cytosol] + Ornithine [extracellular space]
   Genes: 1116214.3.1038.peg or 1116214.3.2499.peg or 1116214.3.26.peg
   MetaNetX MNXR30738

23. arsenobetaine transport in via ABC system
   Arsenobetaine [extracellular space] + ATP [cytosol] + H2O [cytosol] → ADP [cytosol] + Arsenobetaine [cytosol] + H+ [cytosol] + phosphate [cytosol]
   Genes: unknown genes and MQA_RS08650
   MetaNetX MNXR79898

24. arsenobetaine transport in via proton symport
   Arsenobetaine [extracellular space] + H+ [extracellular space] ⇌ Arsenobetaine [cytosol] + H+ [cytosol]
   Genes: MQA_RS15915 or MQA_RS11665
   MetaNetX MNXR79899

25. arsenite transport via diffusion
   arsenite [extracellular space] ⇌ arsenite [cytosol]
   Genes: MQA_RS13860
   MetaNetX MNXR854

26. Arsenate transport via permease
   arsenate [extracellular space] ⇌ arsenate [cytosol]
   Genes: MQA_RS13860
   MetaNetX MNXR66725

27. L-aspartate reversible transport via proton symport
   L-aspartate [extracellular space] + H+ [extracellular space] ⇌ L-aspartate [cytosol] + H+ [cytosol]
   Genes: MQA_RS16870
   MetaNetX MNXR873

28. Biotin transport via ABC system
   ATP [cytosol] + Biotin [extracellular space] + H2O [cytosol] → ADP [cytosol] + Biotin [cytosol] + H+ [cytosol] + phosphate [cytosol]
   MetaNetX MNXR27598

29. Calcium transport via proton antiport, irreversible
   calcium(2+) [extracellular space] + H+ [cytosol] → calcium(2+) [cytosol] + H+ [extracellular space]
   MetaNetX MNXR1036

30. cadmium transport out via ABC system, EC 3.6.3.3, 3.6.3.46
   ATP [cytosol] + Cadmium [cytosol] + H2O [cytosol] → ADP [cytosol] + Cadmium [extracellular space] + H+ [cytosol] + phosphate [cytosol]
   Genes: MQA_RS17740
   MetaNetX MNXR19981

31. L-cysteinylglycine transport via ABC system
   ATP [cytosol] + L-cysteinylglycine [extracellular space] + H2O [cytosol] → ADP [cytosol] + L-cysteinylglycine [cytosol] + H+ [cytosol] + phosphate [cytosol]
   Genes: (MQA_RS09895 or MQA_RS09875) or (MQA_RS09905 or MQA_RS09865) or (MQA_RS09870 or MQA_RS09890) or MQA_RS17275 or (MQA_RS09885 or MQA_RS09880 or MQA_RS06530)
   MetaNetX MNXR1130

32. choline transport via ABC system
   ATP [cytosol] + Choline [extracellular space] + H2O [cytosol] → ADP [cytosol] + Choline [cytosol] + H+ [cytosol] + phosphate [cytosol]
   Genes: (MQA_RS17185 and MQA_RS17175 and MQA_RS17170 and MQA_RS17180) or MQA_RS08655
   MetaNetX MNXR1145

33. choline transport via proton symport, reversible
   Choline [extracellular space] + H+ [extracellular space] ⇌ Choline [cytosol] + H+ [cytosol]
   Genes: MQA_RS18020
   MetaNetX MNXR1146

34. Choline ABC transport
   ATP [cytosol] + Choline sulfate [extracellular space] + H2O [cytosol] → ADP [cytosol] + Choline sulfate [cytosol] + H+ [cytosol] + phosphate [cytosol]
   Genes: MQA_RS17175 and MQA_RS17170 and MQA_RS17180 and MQA_RS17185
   MetaNetX MNXR1157

35. CO2 Transporter via Diffusion
   CO2 [extracellular space] ⇌ CO2 [cytosol]
   MetaNetX MNXR96810

36. cobalt transport in/out via permease (no H+)
   Co2+ [cytosol] ⇌ Co2+ [extracellular space]
   Genes: MQA_RS16690 or MQA_RS16840
   MetaNetX MNXR82021

37. L-carnitine transport via ABC system
   ATP [cytosol] + L-Carnitine [extracellular space] + H2O [cytosol] → ADP [cytosol] + L-Carnitine [cytosol] + H+ [cytosol] + phosphate [cytosol]
   Genes: MQA_RS17185 and MQA_RS17170 and MQA_RS17175 and MQA_RS17180
   MetaNetX MNXR93923

38. Crotono-betaine ABC transport
   ATP [cytosol] + crotonobetaine [extracellular space] + H2O [cytosol] → ADP [cytosol] + crotonobetaine [cytosol] + H+ [cytosol] + phosphate [cytosol]
   Genes: unknown genes and MQA_RS08650
   MetaNetX MNXR1315

39. L-cysteine transport via ABC system, EC 3.6.3.21
   ATP [cytosol] + L-cysteine [extracellular space] + H2O [cytosol] → ADP [cytosol] + L-cysteine [cytosol] + H+ [cytosol] + phosphate [cytosol]
   Genes: MQA_RS17020
   MetaNetX MNXR1366

40. cytidine transport in via proton symport
   Cytidine [extracellular space] + H+ [extracellular space] → Cytidine [cytosol] + H+ [cytosol]
   Genes: MQA_RS07835
   MetaNetX MNXR97044

41. Cytidine Transport in via Sodium Symport
   Cytidine [extracellular space] + Sodium [extracellular space] → Cytidine [cytosol] + Sodium [cytosol]
   Genes: MQA_RS06920
   MetaNetX MNXR97045

42. diacetyl transport out via proton antiport
   Diacetyl [cytosol] + H+ [extracellular space] → Diacetyl [extracellular space] + H+ [cytosol]

43. deoxyadenosine transport in via proton symport reversible
   2-deoxyadenosine [extracellular space] + H+ [extracellular space] ⇌ 2-deoxyadenosine [cytosol] + H+ [cytosol]
   Genes: MQA_RS07835 and unknown gene
   MetaNetX MNXR1406

44. D-Alanine Transport via Proton Symport
   D-alanine [extracellular space] + H+ [extracellular space] ⇌ D-alanine [cytosol] + H+ [cytosol]
   Genes: (MQA_RS17135 or MQA_RS13485) or MQA_RS11700 or (unknown gene and (MQA_RS13485 or MQA_RS17135))
   MetaNetX MNXR97135

45. deoxycytidine transport in via proton symport reversible
   Deoxycytidine [extracellular space] + H+ [extracellular space] ⇌ Deoxycytidine [cytosol] + H+ [cytosol]
   Genes: MQA_RS07835
   MetaNetX MNXR1480

46. Gemcitabine (2,2-difluorodeoxycytidine) Purine nucleoside ABC transporter
   ATP [cytosol] + Gemcitabine [extracellular space] + H2O [cytosol] → ADP [cytosol] + Gemcitabine [cytosol] + H+ [cytosol] + phosphate [cytosol]

47. 2,2-Difluorodeoxyuridine export
   2,2-Difluorodeoxyuridine [cytosol] → 2,2-Difluorodeoxyuridine [extracellular space]

48. deoxyguanosine transport in via proton symport
   Deoxyguanosine [extracellular space] + H+ [extracellular space] → Deoxyguanosine [cytosol] + H+ [cytosol]
   Genes: MQA_RS07835
   MetaNetX MNXR1529

49. deoxyinosine transport in via proton symport
   Deoxyinosine [extracellular space] + H+ [extracellular space] → Deoxyinosine [cytosol] + H+ [cytosol]
   Genes: MQA_RS07835
   MetaNetX MNXR1603

50. Deoxyribose transport via ABC system
   ATP [cytosol] + 2-deoxy-D-ribose [extracellular space] + H2O [cytosol] → ADP [cytosol] + 2-deoxy-D-ribose [cytosol] + H+ [cytosol] + phosphate [cytosol]
   Genes: unknown gene and MQA_RS06705 and unknown genes
   MetaNetX MNXR53371

51. d_Serine transport via proton symport
   H+ [extracellular space] + D-serine [extracellular space] ⇌ H+ [cytosol] + D-serine [cytosol]
   Genes: MQA_RS17135 or MQA_RS13485
   MetaNetX MNXR1803

52. deoxyuridine transport in via proton symport
   Deoxyuridine [extracellular space] + H+ [extracellular space] → Deoxyuridine [cytosol] + H+ [cytosol]
   Genes: MQA_RS07835
   MetaNetX MNXR1815

53. D-Lactate Transport via Proton Symport
   H+ [extracellular space] + D-lactate [extracellular space] ⇌ H+ [cytosol] + D-lactate [cytosol]
   MetaNetX MNXR97838

54. ethanol reversible transport via proton symport
   Ethanol [extracellular space] + H+ [extracellular space] ⇌ Ethanol [cytosol] + H+ [cytosol]

55. Fucose 1-phosphate transport via phosphate antiport
   L-Fucose 1-phosphate [extracellular space] + 2 phosphate [cytosol] ⇌ L-Fucose 1-phosphate [cytosol] + 2 phosphate [extracellular space]
   Genes: MQA_RS06455
   MetaNetX MNXR2335

56. iron (II) transport via ABC system
   ATP [cytosol] + Fe2+ [extracellular space] + H2O [cytosol] → ADP [cytosol] + Fe2+ [cytosol] + H+ [cytosol] + phosphate [cytosol]
   Genes: MQA_RS17865 or MQA_RS17705
   MetaNetX MNXR2211

57. iron (III) transport via ABC system, EC 3.6.3.30
   ATP [cytosol] + Fe3+ [extracellular space] + H2O [cytosol] → ADP [cytosol] + Fe3+ [cytosol] + H+ [cytosol] + phosphate [cytosol]
   MetaNetX MNXR2227

58. iron III transport
   Fe3+ [extracellular space] → Fe3+ [cytosol]
   Genes: MQA_RS07070 and MQA_RS07065
   MetaNetX MNXR2228

59. Ferrichrome transport via ABC module
   ATP [cytosol] + Ferrichrome [extracellular space] + H2O [cytosol] → ADP [cytosol] + Ferrichrome [cytosol] + H+ [cytosol] + phosphate [cytosol]
   Genes: ((MQA_RS08725 or MQA_RS08730) and MQA_RS08735 and MQA_RS08740) or (MQA_RS08290 and unknown genes or (MQA_RS15870 and MQA_RS15865) or (MQA_RS10110 or MQA_RS05930 or MQA_RS15875)
   MetaNetX MNXR2233

60. iron (III) dicitrate transport via ABC system
   ATP [cytosol] + 2 Citrate [extracellular space] + Fe3+ [extracellular space] + H2O [cytosol] → ADP [cytosol] + 2 Citrate [cytosol] + Fe3+ [cytosol] + H+ [cytosol] + phosphate [cytosol]
   Genes: MQA_RS08105
   MetaNetX MNXR2236

61. formate transport in via proton symport
   Formate [extracellular space] + H+ [extracellular space] ⇌ Formate [cytosol] + H+ [cytosol]
   Genes: MQA_RS06885 or MQA_RS16965
   MetaNetX MNXR2278

62. D-fructose transport via PEP:Pyr PTS
   D-Fructose [extracellular space] + Phosphoenolpyruvate [cytosol] → D-Fructose 1-phosphate [cytosol] + Pyruvate [cytosol]
   Genes: MQA_RS08545 and MQA_RS08545 and unknown gene and MQA_RS10340 and MQA_RS08545
   MetaNetX MNXR82881

63. Glucose-6-phosphate transport via phosphate antiport
   D-Glucose 6-phosphate [extracellular space] + 2 phosphate [cytosol] → D-Glucose 6-phosphate [cytosol] + 2 phosphate [extracellular space]
   Genes: MQA_RS06455
   MetaNetX MNXR69086

64. Galactitol transport via PEP:Pyr PTS
   galactitol [extracellular space] + Phosphoenolpyruvate [cytosol] → Galactitol 1-phosphate [cytosol] + Pyruvate [cytosol]
   Genes: MQA_RS10340 and unknown gene and MQA_RS06575 and MQA_RS06580 and MQA_RS06570
   MetaNetX MNXR2532

65. D-galactose transport via ABC system, EC 3.6.3.17
   ATP [cytosol] + D-Galactose [extracellular space] + H2O [cytosol] → ADP [cytosol] + D-Galactose [cytosol] + H+ [cytosol] + phosphate [cytosol]
   MetaNetX MNXR50923

66. D-glucosamine transport via PEP:Pyr PTS
   D-Glucosamine [extracellular space] + Phosphoenolpyruvate [cytosol] → D-Glucosamine 6-phosphate [cytosol] + Pyruvate [cytosol]
   Genes: unknown gene and MQA_RS10340
   MetaNetX MNXR2545

67. gbbtn[c] ABC transport
   ATP [cytosol] + gamma-butyrobetaine [extracellular space] + H2O [cytosol] → ADP [cytosol] + gamma-butyrobetaine [cytosol] + H+ [cytosol] + phosphate [cytosol]
   Genes: unknown gene and MQA_RS08650 and unknown gene
   MetaNetX MNXR93926

68. D-gluconate transport via proton symport, reversible
   D-gluconate [extracellular space] + H+ [extracellular space] ⇌ D-gluconate [cytosol] + H+ [cytosol]
   Genes: MQA_RS17475
   MetaNetX MNXR2667

69. D-glucose transport via ABC system, EC 3.6.3.17
   ATP [cytosol] + D-glucose [extracellular space] + H2O [cytosol] → ADP [cytosol] + D-glucose [cytosol] + H+ [cytosol] + phosphate [cytosol]
   Genes: MQA_RS06415
   MetaNetX MNXR93922

70. D-glucose transport via PEP:Pyr PTS
   D-glucose [extracellular space] + Phosphoenolpyruvate [cytosol] → D-Glucose 6-phosphate [cytosol] + Pyruvate [cytosol]
   Genes: ((MQA_RS12015 or MQA_RS17645 or MQA_RS06300) and (MQA_RS17645 or MQA_RS06300) and (MQA_RS17645 or MQA_RS06300)) or ((MQA_RS06300 or MQA_RS17645) and (MQA_RS06300 or MQA_RS17645 or MQA_RS12015) and (MQA_RS17645 or MQA_RS06300) and unknown gene and MQA_RS10340) or (MQA_RS06555 and MQA_RS06555)
   MetaNetX MNXR93928

71. L-glutamine transport via ABC system, EC 3.6.3.21
   ATP [cytosol] + L-glutamine [extracellular space] + H2O [cytosol] → ADP [cytosol] + L-glutamine [cytosol] + H+ [cytosol] + phosphate [cytosol]
   Genes: 1116214.3.1754_24.peg
   MetaNetX MNXR2704

72. L-glutamate transport via ABC system, EC 3.6.3.21
   ATP [cytosol] + L-glutamate [extracellular space] + H2O [cytosol] → ADP [cytosol] + L-glutamate [cytosol] + H+ [cytosol] + phosphate [cytosol]
   Genes: MQA_RS14315
   MetaNetX MNXR39726

73. L-glutamate transport via proton symport, reversible
   L-glutamate [extracellular space] + H+ [extracellular space] ⇌ L-glutamate [cytosol] + H+ [cytosol]
   Genes: MQA_RS16870
   MetaNetX MNXR31615

74. Glycyl-L-asparagine transport via ABC system
   ATP [cytosol] + Glycyl-L-asparagine [extracellular space] + H2O [cytosol] → ADP [cytosol] + Glycyl-L-asparagine [cytosol] + H+ [cytosol] + phosphate [cytosol]
   Genes: (MQA_RS09875 or MQA_RS09895) or (MQA_RS09905 or MQA_RS09865) or (MQA_RS09890 or MQA_RS09870) or MQA_RS17275 or (MQA_RS06530 or MQA_RS09885 or MQA_RS09880)
   MetaNetX MNXR66738

75. Glycyl-L-aspartate transport via ABC system
   ATP [cytosol] + Glycyl-L-aspartate [extracellular space] + H2O [cytosol] → ADP [cytosol] + Glycyl-L-aspartate [cytosol] + H+ [cytosol] + phosphate [cytosol]
   Genes: (MQA_RS09875 or MQA_RS09895) or (MQA_RS09865 or MQA_RS09905) or (MQA_RS09890 or MQA_RS09870) or MQA_RS17275 or (MQA_RS09880 or MQA_RS09885 or MQA_RS06530)
   MetaNetX MNXR66732

76. Glycine betaine transport via ABC system
   ATP [cytosol] + glycine betaine [extracellular space] + H2O [cytosol] → ADP [cytosol] + glycine betaine [cytosol] + H+ [cytosol] + phosphate [cytosol]
   Genes: unknown genes and MQA_RS08650) or MQA_RS08650
   MetaNetX MNXR2744

77. Glycine betaine transport via proton symport, reversible
   glycine betaine [extracellular space] + H+ [extracellular space] ⇌ glycine betaine [cytosol] + H+ [cytosol]
   Genes: MQA_RS11665 or MQA_RS15915
   MetaNetX MNXR2745

78. glycerol-3-phosphate transport in via proton symport irreversible
   Glycerol 3-phosphate [extracellular space] + H+ [extracellular space] → Glycerol 3-phosphate [cytosol] + H+ [cytosol]
   Genes: MQA_RS07035

79. Gly-Cys ABC transporter
   ATP [cytosol] + Gly-Cys [extracellular space] + H2O [cytosol] → ADP [cytosol] + Gly-Cys [cytosol] + H+ [cytosol] + phosphate [cytosol]
   Genes: (MQA_RS09875 or MQA_RS09895) or (MQA_RS09865 or MQA_RS09905) or (MQA_RS09870 or MQA_RS09890) or MQA_RS17275 or (MQA_RS09880 or MQA_RS09885 or MQA_RS06530)
   MetaNetX MNXR29608

80. Glycerol Transport via Channel
   Glycerol [cytosol] ⇌ Glycerol [extracellular space]
   Genes: MQA_RS11410
   MetaNetX MNXR100343

81. Glycyl-L-glutamine transport via ABC system
   ATP [cytosol] + Glycyl-L-glutamine [extracellular space] + H2O [cytosol] → ADP [cytosol] + Glycyl-L-glutamine [cytosol] + H+ [cytosol] + phosphate [cytosol]
   Genes: (MQA_RS09895 or MQA_RS09875) or (MQA_RS09905 or MQA_RS09865) or (MQA_RS09870 or MQA_RS09890) or MQA_RS17275 or (MQA_RS09880 or MQA_RS09885 or MQA_RS06530)
   MetaNetX MNXR66739

82. Glycyl-L-glutamate transport via ABC system
   ATP [cytosol] + Glycyl-L-glutamate [extracellular space] + H2O [cytosol] → ADP [cytosol] + Glycyl-L-glutamate [cytosol] + H+ [cytosol] + phosphate [cytosol]
   Genes: (MQA_RS09875 or MQA_RS09895) or (MQA_RS09865 or MQA_RS09905) or (MQA_RS09870 or MQA_RS09890) or MQA_RS17275 or (MQA_RS09880 or MQA_RS09885 or MQA_RS06530)
   MetaNetX MNXR66729

83. Transport of Glycylleucine by the Apical Pept1 Amino Acid Transporters
   Glycylleucine [extracellular space] + H+ [extracellular space] → Glycylleucine [cytosol] + H+ [cytosol]
   Genes: (MQA_RS09875 or MQA_RS09895) or (MQA_RS09865 or MQA_RS09905) or (MQA_RS09890 or MQA_RS09870) or MQA_RS17275 or (MQA_RS09880 or MQA_RS09885 or MQA_RS06530)
   MetaNetX MNXR100350

84. Glycyl-L-methionine transport via ABC system
   ATP [cytosol] + Glycyl-L-methionine [extracellular space] + H2O [cytosol] → ADP [cytosol] + Glycyl-L-methionine [cytosol] + H+ [cytosol] + phosphate [cytosol]
   Genes: (MQA_RS09895 or MQA_RS09875) or (MQA_RS09905 or MQA_RS09865) or (MQA_RS09890 or MQA_RS09870) or MQA_RS17275 or (MQA_RS06530 or MQA_RS09880 or MQA_RS09885)
   MetaNetX MNXR66730

Subsystem: Transport, extracellular